AGORA2 Blautia nov ERR1022339: Starch and sucrose metabolism
Organism: Blautia nov ERR1022339
20 reactions and 15 genes.

- cellobiose + Water => 2 D-glucose in the cytosol. 1,4-beta-D-Glucan glucohydrolase (EC 3.2.1.21), encoded by ERR1022339.contigs.RAST.CDS.977 or ERR1022339.contigs.RAST.CDS.1266 or ERR1022339.contigs.RAST.CDS.311.
- Water + alpha-Methyl-D-glucoside <=> D-glucose + methanol in the cytosol. beta-glucosidase (methyl-alpha-D-glucoside) (EC 3.2.1.21), encoded by ERR1022339.contigs.RAST.CDS.311 or ERR1022339.contigs.RAST.CDS.1266 or ERR1022339.contigs.RAST.CDS.977.
- Water + beta-Methylglucoside <=> D-glucose + methanol in the cytosol. beta-glucosidase (EC 3.2.1.21), encoded by ERR1022339.contigs.RAST.CDS.977 or ERR1022339.contigs.RAST.CDS.1266 or ERR1022339.contigs.RAST.CDS.311.
- Dextrin + 5 Water => 6 D-glucose in the cytosol. Maltodextrin glucosidase (dextrin) (EC 3.2.1.20), encoded by ERR1022339.contigs.RAST.CDS.741.
- Water + Sucrose 6-phosphate => D-Fructose + D-Glucose 6-phosphate in the cytosol. beta-fructofuranosidase (EC 3.2.1.26), encoded by ERR1022339.contigs.RAST.CDS.2483 or ERR1022339.contigs.RAST.CDS.1585.
- ADP alpha-D-glucoside(2-) => ADP + Glycogen + proton in the cytosol. glycogen synthase (ADPGlc) (EC 2.4.1.21), encoded by ERR1022339.contigs.RAST.CDS.1228.
- Glycogen + hydrogenphosphate => D-Glucose 1-phosphate in the cytosol. glycogen phosphorylase, encoded by ERR1022339.contigs.RAST.CDS.1499 or ERR1022339.contigs.RAST.CDS.2657.
- CTP + D-Glucose 1-phosphate + proton <=> CDPglucose + Diphosphate in the cytosol. Glucose-1-phosphate cytidylyltransferase (EC 2.7.7.33), encoded by ERR1022339.contigs.RAST.CDS.3111.
- Water + Isomaltose, Brachiose => 2 D-glucose in the cytosol. Isomaltose 6-alpha-D-glucanohydrolase (EC 3.2.1.10), encoded by ERR1022339.contigs.RAST.CDS.741.
- Maltose + maltotriose => D-glucose + Maltotetraose in the cytosol. Amylomaltase (maltotriose) (EC 2.4.1.25), encoded by ERR1022339.contigs.RAST.CDS.869 or ERR1022339.contigs.RAST.CDS.206 or ERR1022339.contigs.RAST.CDS.2440.
- Maltose + Maltotetraose => D-glucose + maltopentaose in the cytosol. Amylomaltase (maltotetraose) (EC 2.4.1.25), encoded by ERR1022339.contigs.RAST.CDS.869 or ERR1022339.contigs.RAST.CDS.2440 or ERR1022339.contigs.RAST.CDS.206.
- Maltose + maltopentaose => D-glucose + Maltohexaose in the cytosol. Amylomaltase (maltopentaose) (EC 2.4.1.25), encoded by ERR1022339.contigs.RAST.CDS.869 or ERR1022339.contigs.RAST.CDS.2440 or ERR1022339.contigs.RAST.CDS.206.
- Maltose + Maltohexaose => D-glucose + maltoheptaose in the cytosol. Amylomaltase (maltohexaose) (EC 2.4.1.25), encoded by ERR1022339.contigs.RAST.CDS.2440 or ERR1022339.contigs.RAST.CDS.206 or ERR1022339.contigs.RAST.CDS.869.
- Water + maltoheptaose => D-glucose + Maltohexaose in the cytosol. Maltodextrin glucosidase (maltoheptaose) (EC 3.2.1.1), encoded by ERR1022339.contigs.RAST.CDS.741.
- Water + Maltohexaose => D-glucose + maltopentaose in the cytosol. Maltodextrin glucosidase (maltohexaose) (EC 3.2.1.1), encoded by ERR1022339.contigs.RAST.CDS.741.
- Water + maltopentaose => D-glucose + Maltotetraose in the cytosol. Maltodextrin glucosidase (maltopentaose) (EC 3.2.1.1), encoded by ERR1022339.contigs.RAST.CDS.741.
- Water + Maltotetraose => D-glucose + maltotriose in the cytosol. Maltodextrin glucosidase (maltotetraose) (EC 3.2.1.1), encoded by ERR1022339.contigs.RAST.CDS.741.
- Water + maltotriose => D-glucose + Maltose in the cytosol. Maltodextrin Glucosidase (Maltotriose) (EC 3.2.1.20), encoded by ERR1022339.contigs.RAST.CDS.741.
- Water + Maltose => 2 D-glucose in the cytosol. Alpha-Glucosidase (EC 3.2.1.20), encoded by ERR1022339.contigs.RAST.CDS.741 or ERR1022339.contigs.RAST.CDS.742.
- Acetyl-CoA + Maltose <=> Acetyl-maltose + Coenzyme A in the cytosol. maltose O-acetyltransferase (EC 2.3.1.79), encoded by ERR1022339.contigs.RAST.CDS.37.